A KEGG organism pathway
Organism: Acidovorax sp. 1608163 (Prokaryotes > Bacteria > Betaproteobacteria > Acidovorax)
Derived from the reference map by orthology, which does not show that the pathway is active here.

Interactions and regulation (reference wiring, genes placed by orthology):
Key: -> activation, -| inhibition, => induced expression, =| repressed expression, --- binding, -+- dissociation, ..> indirect effect, -/- lost interaction, ... state change.
Sulfate/Thiosulfate is linked to the complex of cysA + cysW + cysT + EAG14_11115 [cysP] (relation type not given)
Orthophosphate is linked to the complex of pstB + pstA + pstC + pstS (relation type not given)
Tungstate is linked to the complex of EAG14_13230 [tupC] + EAG14_13235 [tupB] + EAG14_13225 [tupA] (relation type not given)
Nitrate/Nitrite/Cyanate is linked to the complex of EAG14_12700 [nrtC] + ntrB + EAG14_12690 [nrtA] (relation type not given)
Orthophosphoric monoester is linked to EAG14_06815 [phnD] (relation type not given)
Lipopolysaccharide is linked to the complex of EAG14_17755 [wzt]/EAG14_18650 [wzt] + EAG14_17760 [wzm] (relation type not given)
Taurine is linked to the complex of EAG14_04160 [tauB] + EAG14_04155 [tauC] + tauA (relation type not given)
Alkanesulfonate is linked to the complex of EAG14_04000 [ssuB] group (EAG14_04000 [ssuB], EAG14_04045 [ssuB], EAG14_09765 [ssuB], EAG14_19020 [ssuB]) + ssuC group (ssuC, EAG14_03990 [ssuC], EAG14_03995 [ssuC], EAG14_04040 [ssuC], EAG14_19015 [ssuC]) + EAG14_03985 [ssuA] group (EAG14_03985 [ssuA], EAG14_04005 [ssuA], EAG14_04035 [ssuA], EAG14_04070 [ssuA], EAG14_04115 [ssuA], EAG14_04135 [ssuA], EAG14_06355 [ssuA], EAG14_09740 [ssuA], EAG14_09760 [ssuA], EAG14_19025 [ssuA], EAG14_19030 [ssuA]) (relation type not given)
L-Glutamate/L-Aspartate is linked to the complex of EAG14_18430 [gltL] + EAG14_18440 [gltJ] + EAG14_18435 [gltK] + EAG14_18445 [gltI] (relation type not given)
Lipo-oligosaccharide is linked to the complex of EAG14_19205 [nodI] + EAG14_19215 [nodJ] (relation type not given)
Fe3+ is linked to the complex of EAG14_16990 [afuC] + EAG14_16985 [afuB] + EAG14_07460 [afuA] (relation type not given)
Molybdate is linked to the complex of modC + modA/EAG14_12435 [modA]/EAG14_13220 [modA] (relation type not given)
Lipoprotein is linked to the complex of lolD + EAG14_15225 [lolC_E_F] (relation type not given)
Lipopolysaccharide is linked to the complex of lptB + lptG + lptF (relation type not given)
Maltose/Maltodextrin is linked to EAG14_05900 [malK]/EAG14_17880 [msmX] (relation type not given)
Betaine/Choline/L-Proline is linked to the complex of proV + proW + proX (relation type not given)
Galactose oligosaccharide/Cyclomaltodextrin/Maltodextrin is linked to EAG14_05900 [malK]/EAG14_17880 [msmX] (relation type not given)
L-Lysine/L-Arginine/L-Ornithine is linked to the complex of EAG14_21590 [putative lysine/arginine/ornithine/histidine/octopine transport system permease protein] + EAG14_21595 [putative lysine/arginine/ornithine/histidine/octopine transport system permease protein] + EAG14_21585 [putative lysine/arginine/ornithine/histidine/octopine transport system substrate-binding protein] (relation type not given)
L-Valine/L-Leucine/L-Isoleucine is linked to the complex of EAG14_01200 [livF] group (EAG14_01200 [livF], EAG14_07305 [livF], EAG14_07515 [livF], EAG14_07935 [livF], EAG14_11705 [livF], EAG14_14930 [livF], EAG14_16205 [livF], EAG14_19400 [livF], EAG14_20875 [livF]) + EAG14_01195 [livG] group (EAG14_01195 [livG], EAG14_07300 [livG], EAG14_07510 [livG], EAG14_07930 [livG], EAG14_11710 [livG], EAG14_14935 [livG], EAG14_16210 [livG], EAG14_19380 [livG], EAG14_20880 [livG]) + EAG14_01190 [livM] group (EAG14_01190 [livM], EAG14_07295 [livM], EAG14_07525 [livM], EAG14_07925 [livM], EAG14_11715 [livM], EAG14_14940 [livM], EAG14_16190 [livM], EAG14_19390 [livM], EAG14_20885 [livH]) + EAG14_07290 [livH] group (EAG14_07290 [livH], EAG14_07520 [livH], EAG14_07920 [livH], EAG14_14945 [livH], EAG14_16195 [livH], EAG14_19385 [livH], EAG14_20885 [livH]) + EAG14_01180 [livK] group (EAG14_01180 [livK], EAG14_02450 [livK], EAG14_02515 [livK], EAG14_07285 [livK], EAG14_07915 [livK], EAG14_08725 [livK], EAG14_09425 [livK], EAG14_11725 [livK], EAG14_12635 [livK], EAG14_12680 [livK], EAG14_16200 [livK], EAG14_19395 [livK], EAG14_20890 [livK]) (relation type not given)
Melibiose/Raffinose/Isomaltotriose is linked to EAG14_17880 [msmX] (relation type not given)
Mannitol/D-Sorbitol is linked to the complex of EAG14_05900 [malK]/EAG14_17880 [msmX] + EAG14_05895 [smoG] + EAG14_05890 [smoF] + EAG14_05885 [smoE] (relation type not given)
D-Methionine is linked to the complex of EAG14_03570 [metN]/EAG14_11340 [metN] + EAG14_03565 [metI]/EAG14_11335 [metI] + EAG14_03575 [metQ] group (EAG14_03575 [metQ], EAG14_03580 [metQ], EAG14_11315 [metQ], EAG14_12865 [metQ]) (relation type not given)
Urea is linked to the complex of urtE + urtD + urtC + urtB + urtA (relation type not given)
Sucrose/Maltose/alpha,alpha-Trehalose is linked to EAG14_17880 [msmX] (relation type not given)
alpha,alpha-Trehalose/Maltose is linked to EAG14_05900 [malK] (relation type not given)
Cellobiose is linked to EAG14_17880 [msmX] (relation type not given)
alpha-1,5-L-Arabinobiose/alpha-1,5-L-Arabinotriose/alpha-1,5-L-Arabinotetraose is linked to EAG14_17880 [msmX] (relation type not given)
Chitobiose is linked to EAG14_17880 [msmX] (relation type not given)
Phospholipid is linked to the complex of EAG14_03695 [mlaF]/EAG14_20355 [mlaF] + mlaE/EAG14_06600 [mlaE]/EAG14_20360 [mlaE] + EAG14_03715 [mlaC] + mlaD/EAG14_06605 [mlaD]/EAG14_20350 [mlaD] + EAG14_03720 [mlaB] (relation type not given)
D-Glucose/D-Mannose is linked to the complex of EAG14_17880 [msmX] + EAG14_17885 [gtsC] + EAG14_17900 [gtsA] (relation type not given)
Adenosine/Inosine/Uridine is linked to the complex of EAG14_09245 [bmpA]/EAG14_13825 [bmpA]/EAG14_13840 [bmpA] + EAG14_09225 [nupC]/EAG14_13845 [nupC] + EAG14_09235 [nupA]/EAG14_13855 [nupA] + EAG14_09230 [nupB]/EAG14_13850 [nupB] (relation type not given)
AI-2/D-Ribose/D-Xylose is linked to the complex of EAG14_18900 [rbsA] + EAG14_18905 [rbsC] + EAG14_18895 [rbsB] (relation type not given)
D-Galactofuranose is linked to the complex of EAG14_03825 [ytfQ] + EAG14_03805 [ytfR] + yjfF/EAG14_03800 [ytfT] (relation type not given)
D-Fructose is linked to the complex of EAG14_03295 [frcA] + EAG14_03290 [frcC] + EAG14_03285 [frcB] (relation type not given)
sn-Glycerol 3-phosphate is linked to the complex of EAG14_17165 [ugpC] + ugpE + ugpA + ugpB (relation type not given)
Glycerol is linked to the complex of EAG14_02065 [glpS] + EAG14_02080 [glpQ] + EAG14_02075 [glpP] + EAG14_02090 [glpV] + EAG14_02070 [glpT] (relation type not given)

Genes:
proV (EAG14_00695): proline/glycine betaine ABC transporter ATP-binding protein ProV [K02000; EC 7.6.2.9]
proW (EAG14_00700): proline/glycine betaine ABC transporter permease ProW [K02001]
proX (EAG14_00705): proline/glycine betaine ABC transporter substrate-binding protein ProX [K02002]
EAG14_01180: ABC transporter substrate-binding protein [K01999]
EAG14_01190: branched-chain amino acid ABC transporter permease [K01998]
EAG14_01195: ABC transporter ATP-binding protein [K01995]
EAG14_01200: ABC transporter ATP-binding protein [K01996]
lptB (EAG14_01735): LPS export ABC transporter ATP-binding protein [K06861; EC 7.5.2.5]
EAG14_02065: ABC transporter ATP-binding protein [K17324]
EAG14_02070: ABC transporter ATP-binding protein [K17325]
EAG14_02075: sugar ABC transporter permease [K17322]
EAG14_02080: carbohydrate ABC transporter permease [K17323]
EAG14_02090: carbohydrate ABC transporter substrate-binding protein [K17321]
EAG14_02450: ABC transporter substrate-binding protein [K01999]
EAG14_02515: branched-chain amino acid ABC transporter substrate-binding protein [K01999]
EAG14_03285: sugar ABC transporter substrate-binding protein [K10552]
EAG14_03290: ABC transporter permease [K10553]
EAG14_03295: sugar ABC transporter ATP-binding protein [K10554]
EAG14_03565: ABC transporter permease [K02072]
EAG14_03570: ATP-binding cassette domain-containing protein [K02071]
EAG14_03575: MetQ/NlpA family ABC transporter substrate-binding protein [K02073]
EAG14_03580: MetQ/NlpA family ABC transporter substrate-binding protein [K02073]
EAG14_03695: ABC transporter ATP-binding protein [K02065]
mlaE (EAG14_03700): lipid asymmetry maintenance ABC transporter permease subunit MlaE [K02066]
mlaD (EAG14_03705): outer membrane lipid asymmetry maintenance protein MlaD [K02067]
EAG14_03715: ABC transporter substrate-binding protein [K07323]
EAG14_03720: STAS domain-containing protein [K07122]
yjfF (EAG14_03795): sugar ABC transporter permease YjfF [K23509]
EAG14_03800: ABC transporter permease [K23509]
EAG14_03805: sugar ABC transporter ATP-binding protein [K10820; EC 7.5.2.9]
EAG14_03810: sugar ABC transporter permease [K10547]
EAG14_03815: sugar ABC transporter ATP-binding protein [K10548; EC 7.5.2.-]
EAG14_03820: sugar ABC transporter substrate-binding protein [K10546]
EAG14_03825: ABC transporter substrate-binding protein [K23508]
EAG14_03985: nitrate ABC transporter substrate-binding protein [K15553]
EAG14_03990: ABC transporter permease [K15554]
EAG14_03995: ABC transporter permease [K15554]
EAG14_04000: ABC transporter ATP-binding protein [K15555; EC 7.6.2.14]
EAG14_04005: sulfate ester transporter substrate-binding protein [K15553]
EAG14_04035: ABC transporter substrate-binding protein [K15553]
EAG14_04040: ABC transporter permease [K15554]
EAG14_04045: ABC transporter ATP-binding protein [K15555; EC 7.6.2.14]
EAG14_04070: ABC transporter substrate-binding protein [K15553]
EAG14_04115: ABC transporter substrate-binding protein [K15553]
EAG14_04135: ABC transporter substrate-binding protein [K15553]
EAG14_04155: ABC transporter permease subunit [K15552]
EAG14_04160: ABC transporter ATP-binding protein [K10831; EC 7.6.2.7]
tauA (EAG14_04165): taurine ABC transporter substrate-binding protein [K15551]
EAG14_05885: sugar ABC transporter substrate-binding protein [K10227]
EAG14_05890: sugar ABC transporter permease [K10228]
EAG14_05895: carbohydrate ABC transporter permease [K10229]
EAG14_05900: ABC transporter ATP-binding protein [K10111; EC 7.5.2.-]
pstS (EAG14_06250): phosphate ABC transporter substrate-binding protein PstS [K02040]
pstC (EAG14_06255): phosphate ABC transporter permease subunit PstC [K02037]
pstA (EAG14_06260): phosphate ABC transporter permease PstA [K02038]
pstB (EAG14_06265): phosphate ABC transporter ATP-binding protein PstB [K02036; EC 7.3.2.1]
EAG14_06355: ABC transporter substrate-binding protein [K15553]
EAG14_06600: ABC transporter permease [K02066]
EAG14_06605: MCE family protein [K02067]
EAG14_06740: ABC transporter substrate-binding protein [K13893]
EAG14_06745: ABC transporter permease subunit [K13894]
EAG14_06760: ABC transporter permease [K13895]
EAG14_06815: phosphonate ABC transporter substrate-binding protein [K02044]
EAG14_07285: ABC transporter substrate-binding protein [K01999]
EAG14_07290: branched-chain amino acid ABC transporter permease [K01997]
EAG14_07295: branched-chain amino acid ABC transporter permease [K01998]
EAG14_07300: ABC transporter ATP-binding protein [K01995]
EAG14_07305: ABC transporter ATP-binding protein [K01996]
EAG14_07460: extracellular solute-binding protein [K02012]
EAG14_07510: ABC transporter ATP-binding protein [K01995]
EAG14_07515: ABC transporter ATP-binding protein [K01996]
EAG14_07520: branched-chain amino acid ABC transporter permease [K01997]
EAG14_07525: branched-chain amino acid ABC transporter permease [K01998]
EAG14_07915: amino acid ABC transporter substrate-binding protein [K01999]
EAG14_07920: branched-chain amino acid ABC transporter permease [K01997]
EAG14_07925: branched-chain amino acid ABC transporter permease [K01998]
EAG14_07930: ABC transporter ATP-binding protein [K01995]
EAG14_07935: ABC transporter ATP-binding protein [K01996]
EAG14_08725: branched-chain amino acid ABC transporter substrate-binding protein [K01999]
msbA (EAG14_09130): lipid A export permease/ATP-binding protein MsbA [K11085; EC 7.5.2.6]
EAG14_09225: ABC transporter permease [K23536]
EAG14_09230: ABC transporter permease [K23535]
EAG14_09235: ABC transporter ATP-binding protein [K23537]
EAG14_09245: BMP family ABC transporter substrate-binding protein [K07335]
lptG (EAG14_09400): LPS export ABC transporter permease LptG [K11720]
lptF (EAG14_09405): LPS export ABC transporter permease LptF [K07091]
EAG14_09425: branched-chain amino acid ABC transporter substrate-binding protein [K01999]
EAG14_09730: sulfate ABC transporter substrate-binding protein [K23163]
EAG14_09740: sulfonate ABC transporter substrate-binding protein [K15553]
ssuC (EAG14_09755): aliphatic sulfonate ABC transporter permease SsuC [K15554]
EAG14_09760: aliphatic sulfonate ABC transporter substrate-binding protein [K15553]
EAG14_09765: ATP-binding cassette domain-containing protein [K15555; EC 7.6.2.14]
cysA (EAG14_11100): sulfate ABC transporter ATP-binding protein [K02045; EC 7.3.2.3]
cysW (EAG14_11105): sulfate ABC transporter permease subunit CysW [K02047]
cysT (EAG14_11110): sulfate ABC transporter permease subunit CysT [K02046]
EAG14_11115: sulfate ABC transporter substrate-binding protein [K02048]
EAG14_11315: MetQ/NlpA family ABC transporter substrate-binding protein [K02073]
EAG14_11335: ABC transporter permease [K02072]
EAG14_11340: methionine ABC transporter ATP-binding protein [K02071]
EAG14_11705: ABC transporter ATP-binding protein [K01996]
EAG14_11710: ABC transporter ATP-binding protein [K01995]
EAG14_11715: branched-chain amino acid ABC transporter permease [K01998]
EAG14_11725: branched-chain amino acid ABC transporter substrate-binding protein [K01999]
EAG14_12435: ABC transporter substrate-binding protein [K02020]
EAG14_12635: branched-chain amino acid ABC transporter substrate-binding protein [K01999]
EAG14_12680: branched-chain amino acid ABC transporter substrate-binding protein [K01999]
EAG14_12690: nitrate ABC transporter substrate-binding protein [K15576]
ntrB (EAG14_12695): nitrate ABC transporter, permease protein [K15577]
EAG14_12700: ABC transporter ATP-binding protein [K15578; EC 7.3.2.4]
EAG14_12865: ABC transporter substrate-binding protein [K02073]
modA (EAG14_13185): molybdate ABC transporter substrate-binding protein [K02020]
modC (EAG14_13195): molybdenum ABC transporter ATP-binding protein [K02017; EC 7.3.2.5]
EAG14_13220: molybdate ABC transporter substrate-binding protein [K02020]
EAG14_13225: extracellular solute-binding protein [K05772]
EAG14_13230: ATP-binding cassette domain-containing protein [K06857; EC 7.3.2.6]
EAG14_13235: ABC transporter permease subunit [K05773]
EAG14_13780: ABC transporter ATP-binding protein [K19340]
EAG14_13785: ABC transporter permease [K19341]
EAG14_13825: BMP family ABC transporter substrate-binding protein [K07335]
EAG14_13840: BMP family ABC transporter substrate-binding protein [K07335]
EAG14_13845: ABC transporter permease [K23536]
EAG14_13850: ABC transporter permease [K23535]
EAG14_13855: ABC transporter ATP-binding protein [K23537]
urtE (EAG14_14175): urea ABC transporter ATP-binding subunit UrtE [K11963]
urtD (EAG14_14185): urea ABC transporter ATP-binding protein UrtD [K11962]
urtC (EAG14_14190): urea ABC transporter permease subunit UrtC [K11961]
urtB (EAG14_14195): urea ABC transporter permease subunit UrtB [K11960]
urtA (EAG14_14205): urea ABC transporter substrate-binding protein [K11959]
EAG14_14930: ABC transporter ATP-binding protein [K01996]
EAG14_14935: ABC transporter ATP-binding protein [K01995]
EAG14_14940: ABC transporter ATP-binding protein [K01998]
EAG14_14945: branched-chain amino acid ABC transporter permease [K01997]
lolD (EAG14_15220): lipoprotein-releasing ABC transporter ATP-binding protein LolD [K09810; EC 7.6.2.-]
EAG14_15225: lipoprotein-releasing ABC transporter permease subunit [K09808]
EAG14_16190: branched-chain amino acid ABC transporter permease [K01998]
EAG14_16195: branched-chain amino acid ABC transporter permease [K01997]
EAG14_16200: ABC transporter substrate-binding protein [K01999]
EAG14_16205: ABC transporter ATP-binding protein [K01996]
EAG14_16210: ABC transporter ATP-binding protein [K01995]
EAG14_16985: iron ABC transporter permease [K02011]
EAG14_16990: ABC transporter ATP-binding protein [K02010; EC 7.2.2.7]
ugpB (EAG14_17150): sn-glycerol-3-phosphate ABC transporter substrate-binding protein UgpB [K05813]
ugpA (EAG14_17155): sn-glycerol-3-phosphate ABC transporter permease UgpA [K05814]
ugpE (EAG14_17160): sn-glycerol-3-phosphate ABC transporter permease UgpE [K05815]
EAG14_17165: sn-glycerol-3-phosphate import ATP-binding protein UgpC [K05816; EC 7.6.2.10]
EAG14_17755: ABC transporter ATP-binding protein [K09691; EC 7.5.2.14]
EAG14_17760: ABC transporter permease [K09690]
EAG14_17880: ABC transporter ATP-binding protein [K10112; EC 7.5.2.-]
EAG14_17885: carbohydrate ABC transporter permease [K17317]
EAG14_17900: carbohydrate ABC transporter substrate-binding protein [K17315]
EAG14_18430: amino acid ABC transporter ATP-binding protein [K10004; EC 7.4.2.1]
EAG14_18435: amino acid ABC transporter permease [K10002]
EAG14_18440: amino acid ABC transporter permease [K10003]
EAG14_18445: amino acid ABC transporter substrate-binding protein [K10001]
EAG14_18505: ABC transporter ATP-binding protein/permease [K24821]
EAG14_18650: ABC transporter ATP-binding protein [K09691; EC 7.5.2.14]
EAG14_18895: sugar ABC transporter substrate-binding protein [K10439]
EAG14_18900: sugar ABC transporter ATP-binding protein [K10441; EC 7.5.2.7]
EAG14_18905: ABC transporter permease [K10440]
EAG14_18920: D-ribose pyranase [K06726; EC 5.4.99.62]
EAG14_19015: ABC transporter permease [K15554]
EAG14_19020: ABC transporter ATP-binding protein [K15555; EC 7.6.2.14]
EAG14_19025: sulfonate ABC transporter substrate-binding protein [K15553]
EAG14_19030: ABC transporter substrate-binding protein [K15553]
EAG14_19205: ATP-binding cassette domain-containing protein [K09695]
EAG14_19215: nodulation protein NodJ [K09694]
EAG14_19380: ABC transporter ATP-binding protein [K01995]
EAG14_19385: branched-chain amino acid ABC transporter permease [K01997]
EAG14_19390: branched-chain amino acid ABC transporter permease [K01998]
EAG14_19395: ABC transporter permease [K01999]
EAG14_19400: ABC transporter ATP-binding protein [K01996]
EAG14_20350: MCE family protein [K02067]
EAG14_20355: ATP-binding cassette domain-containing protein [K02065]
EAG14_20360: ABC transporter permease [K02066]
EAG14_20875: ABC transporter ATP-binding protein [K01996]
EAG14_20880: ABC transporter ATP-binding protein [K01995]
EAG14_20885: ABC transporter permease [K01997, K01998]
EAG14_20890: ABC transporter substrate-binding protein [K01999]
urtE (EAG14_20990): urea ABC transporter ATP-binding subunit UrtE [K11963]
urtD (EAG14_20995): urea ABC transporter ATP-binding protein UrtD [K11962]
urtC (EAG14_21000): urea ABC transporter permease subunit UrtC [K11961]
urtB (EAG14_21005): urea ABC transporter permease subunit UrtB [K11960]
urtA (EAG14_21015): urea ABC transporter substrate-binding protein [K11959]
macB (EAG14_21525): MacB family efflux pump subunit [K05685; EC 7.6.2.-]
EAG14_21585: amino acid ABC transporter substrate-binding protein [K23055]
EAG14_21590: ABC transporter permease subunit [K23056]
EAG14_21595: ABC transporter permease subunit [K23057]

Compounds on the reference map, across all species:
Orthophosphate; L-Glutamate; D-Glucose; Heme; Manganese; Glycine; Zinc cation; L-Alanine; L-Lysine; L-Aspartate; Glutathione; Sulfate; L-Arginine; L-Glutamine; L-Serine; Copper; L-Ornithine; L-Phenylalanine; Urea; Nitrite; Sucrose; sn-Glycerol 3-phosphate; D-Fructose; Oligopeptide; Dipeptide; Choline; Glycerol; Biotin; D-Ribose; L-Leucine; Putrescine; L-Histidine; myo-Inositol; N-Acetyl-D-glucosamine; L-Proline; L-Amino acid; D-Mannose; Cobalt ion; D-Xylose; L-Valine; Cellobiose; L-Threonine; Maltose; Adenosine; Lactose; Nitrate; Taurine; Riboflavin; L-Arabinose; HCO3-; Nickel; Inosine; Uridine; Spermidine; Thiosulfate; Deoxyguanosine; D-Galacturonate; Lipopolysaccharide; Thiamine; Xylitol; Guanosine; Mannitol; L-Isoleucine; 5-Aminolevulinate; Pectate; Cytidine; Carnitine; L-Cystine; Raffinose; Erythritol; Deoxyuridine; Deoxyadenosine; Betaine; D-Sorbitol; D-Methionine; Phospholipid; Deoxycytidine; Choline sulfate; Cyclomaltodextrin; alpha,alpha-Trehalose; Orthophosphoric monoester; Hydroxyproline; Inositol 1-phosphate; 4-Trimethylammoniobutanoate; 4-Amino-5-hydroxymethyl-2-methylpyrimidine; Sodium cation; Cyanate; D-Allose; Phthalate; Xylobiose; Bacitracin; Chitobiose; Nopaline; D-Rhamnose; Xanthosine; Lipoprotein; Maltotriose; Maltodextrin; Oleandomycin; Isomaltotriose; Digalacturonate; 2-Aminoethylphosphonate; Galactose oligosaccharide; Methyl beta-D-galactoside; (E)-4-(Trimethylammonio)but-2-enoate; Octopine; Ciprofloxacin; Melibiose; Deoxyinosine; Vitamin B12; Fe(III)hydroxamate; Fe(III)dicitrate; Fe-enterobactin; Molybdate; Norfloxacin; Capsular polysaccharide; Lipo-oligosaccharide; Teichoic acid; Hemine; Sparfloxacin; Moxifloxacin; Polymyxin B; Colistin sulfate; Fe2+; Fe3+; Alkanesulfonate; Coelichelin; AI-2; Mannopine; Nickel(2+); N-Formyl-4-amino-5-aminomethyl-2-methylpyrimidine; alpha-1,5-L-Arabinobiose; alpha-1,5-L-Arabinotriose; alpha-1,5-L-Arabinotetraose; Aldotetraouronic acid; Tungstate; D-Galactofuranose; S-Methyl-L-cysteine; Maltotetraose

Name of this pathway: ABC transporters - Acidovorax sp. 1608163
KEGG pathway acio02010
Class: Environmental Information Processing > Membrane transport

The ATP-binding cassette (ABC) transporters form one of the largest known protein families, and are widespread in bacteria, archaea, and eukaryotes. They couple ATP hydrolysis to active transport of a wide variety of substrates such as ions, sugars, lipids, sterols, peptides, proteins, and drugs. The structure of a prokaryotic ABC transporter usually consists of three components; typically two integral membrane proteins each having six transmembrane segments, two peripheral proteins that bind and hydrolyze ATP, and a periplasmic (or lipoprotein) substrate-binding protein. Many of the genes for the three components form operons as in fact observed in many bacterial and archaeal genomes. On the other hand, in a typical eukaryotic ABC transporter, the membrane spanning protein and the ATP-binding protein are fused, forming a multi-domain protein with the membrane-spanning domain (MSD) and the nucleotide-binding domain (NBD).
